A KEGG organism pathway
Organism: Mycoplasma aquilae (Prokaryotes > Bacteria > Mycoplasmatota > Mycoplasma)
Genes are placed on KEGG's reference pathway by orthology. The organism may not use every step.
Only part of this genome's gene assignments is listed here.

Reactions
L-Glutamate => L-Glutamyl-tRNA(Glu). tRNA(Glu) + L-Glutamate + ATP <=> L-Glutamyl-tRNA(Glu) + Diphosphate + AMP (R05578, EC 6.1.1.24). Catalysed by nondiscriminating glutamyl-tRNA synthetase: gltX (ACM0IS_03260).
Adenylyl-[sulfur-carrier protein] => Thiocarboxy-[sulfur-carrier protein]. [Enzyme]-S-sulfanylcysteine + Adenylyl-[sulfur-carrier protein] + Reduced acceptor <=> AMP + Thiocarboxy-[sulfur-carrier protein] + [Enzyme]-cysteine + Acceptor (R07461, EC 2.8.1.4). Catalysed by tRNA uracil 4-sulfurtransferase: thiI (ACM0IS_03455).
Deamino-NAD+ => NAD+. ATP + Deamino-NAD+ + Ammonia <=> AMP + Diphosphate + NAD+ (R00189, EC 6.3.1.5). Catalysed by NAD+ synthase: nadE (ACM0IS_02350).
Pantetheine 4'-phosphate => Dephospho-CoA. ATP + Pantetheine 4'-phosphate <=> Diphosphate + Dephospho-CoA (R03035, EC 2.7.7.3). Catalysed by pantetheine-phosphate adenylyltransferase: coaD (ACM0IS_00495).
UMP <=> UDP. ATP + UMP <=> ADP + UDP (R00158, EC 2.7.4.22). Catalysed by uridylate kinase: pyrH (ACM0IS_03060).
Tetrahydrofolate => 5,10-Methylenetetrahydrofolate. 5,10-Methylenetetrahydrofolate + Glycine + H2O <=> Tetrahydrofolate + L-Serine (R00945, EC 2.1.2.1). Catalysed by glycine hydroxymethyltransferase: glyA (ACM0IS_01750).
L-Methionine => S-Adenosyl-L-methionine. Orthophosphate + Diphosphate + S-Adenosyl-L-methionine <=> ATP + L-Methionine + H2O (R00177, EC 2.5.1.6). Catalysed by S-adenosylmethionine synthetase: metK (ACM0IS_01765).

The pathway described above: Biosynthesis of cofactors - Mycoplasma aquilae
KEGG pathway maql01240
Class: Pathway map
